Pathway: Degradation of aromatic compounds - Mycobacterium lentiflavum
KEGG pathway mlw01220
Organism: Mycobacterium lentiflavum (Prokaryotes > Bacteria > Actinomycetota > Mycobacterium)
Genes are placed on KEGG's reference pathway by orthology. The organism may not use every step.
Class: Pathway map

[Trans-cinnamate degradation, trans-cinnamate => acetyl-CoA (module M00545, complete in this genome)]
1) trans-Cinnamate => cis-3-(3-Carboxyethenyl)-3,5-cyclohexadiene-1,2-diol. trans-Cinnamate + Oxygen + NADH + H+ <=> cis-3-(3-Carboxyethenyl)-3,5-cyclohexadiene-1,2-diol + NAD+ (R06783, EC 1.14.12.19). Catalysed by 3-phenylpropionate/trans-cinnamate dioxygenase ferredoxin reductase component: MJO58_17175.
2) cis-3-(3-Carboxyethenyl)-3,5-cyclohexadiene-1,2-diol => trans-2,3-Dihydroxycinnamate. Reaction R06785. No gene is listed for this step.
3) From the substrate of step 1: trans-Cinnamate => trans-3-Hydroxycinnamate. Reaction R06781. No gene is listed for this step.
4) trans-3-Hydroxycinnamate => trans-2,3-Dihydroxycinnamate. trans-3-Hydroxycinnamate + Oxygen + NADH + H+ <=> trans-2,3-Dihydroxycinnamate + H2O + NAD+ (R06787, EC 1.14.13.127). Catalysed by 3-(3-hydroxy-phenyl)propionate hydroxylase: MJO58_15560, MJO58_19435, MJO58_23865, MJO58_25825.
5) trans-2,3-Dihydroxycinnamate => 2-Hydroxy-6-ketononatrienedioate. trans-2,3-Dihydroxycinnamate + Oxygen <=> 2-Hydroxy-6-ketononatrienedioate (R06788, EC 1.13.11.16). Catalysed by 2,3-dihydroxyphenylpropionate 1,2-dioxygenase: MJO58_23860.
6) 2-Hydroxy-6-ketononatrienedioate => 2-Hydroxy-2,4-pentadienoate. 2-Hydroxy-6-ketononatrienedioate + H2O <=> 2-Hydroxy-2,4-pentadienoate + Fumarate (R06789, EC 3.7.1.14). Catalysed by 2-hydroxy-6-oxonona-2,4-dienedioate hydrolase: MJO58_23595, MJO58_23870.
7) 2-Hydroxy-2,4-pentadienoate => 4-Hydroxy-2-oxopentanoate. 2-Hydroxy-2,4-pentadienoate + H2O <=> 4-Hydroxy-2-oxopentanoate (R02601, EC 4.2.1.80). Catalysed by 2-keto-4-pentenoate hydratase: MJO58_19425, MJO58_24905.
8) 4-Hydroxy-2-oxopentanoate => Acetaldehyde. Acetaldehyde + Pyruvate <=> 4-Hydroxy-2-oxopentanoate (R00750, EC 4.1.3.39). Catalysed by 4-hydroxy 2-oxovalerate aldolase: dmpG (MJO58_19415), dmpG (MJO58_24895).
9) Acetaldehyde => Acetyl-CoA. Acetaldehyde + CoA + NAD+ <=> Acetyl-CoA + NADH + H+ (R00228, EC 1.2.1.10). Catalysed by acetaldehyde dehydrogenase: MJO58_19420, MJO58_24900.

[Further reactions]
- 4-Methylbenzyl alcohol => p-Tolualdehyde. 4-Methylbenzyl alcohol + NAD+ <=> p-Tolualdehyde + NADH + H+ (R05282, EC 1.1.1.90). Catalysed by aryl-alcohol dehydrogenase: MJO58_15005.
- 2-Methylbenzyl alcohol => 2-Methylbenzaldehyde. 2-Methylbenzyl alcohol + NAD+ <=> 2-Methylbenzaldehyde + NADH + H+ (R05348, EC 1.1.1.90). Catalysed by aryl-alcohol dehydrogenase: MJO58_15005.
- 3-Methylbenzyl alcohol => 3-Methylbenzaldehyde. 3-Methylbenzyl alcohol + NAD+ <=> 3-Methylbenzaldehyde + NADH + H+ (R05347, EC 1.1.1.90). Catalysed by aryl-alcohol dehydrogenase: MJO58_15005.
- cis-2,3-Dihydro-2,3-dihydroxybiphenyl => Biphenyl-2,3-diol. cis-2,3-Dihydro-2,3-dihydroxybiphenyl + NAD+ <=> Biphenyl-2,3-diol + NADH + H+ (R05239, EC 1.3.1.56). Catalysed by cis-2,3-dihydrobiphenyl-2,3-diol dehydrogenase: MJO58_22505.
- cis-2,3-Dihydro-2,3-dihydroxy-4'-chlorobiphenyl => 2,3-Dihydroxy-4'-chlorobiphenyl. cis-2,3-Dihydro-2,3-dihydroxy-4'-chlorobiphenyl + NAD+ <=> 2,3-Dihydroxy-4'-chlorobiphenyl + NADH + H+ (R05241, EC 1.3.1.56). Catalysed by cis-2,3-dihydrobiphenyl-2,3-diol dehydrogenase: MJO58_22505.
- 4-Isopropylbenzaldehyde => p-Cumate. 4-Isopropylbenzaldehyde + NAD+ + H2O <=> p-Cumate + NADH + H+ (R05235, EC 1.2.1.29). Catalysed by p-cumic aldehyde dehydrogenase: MJO58_14590.
- Toluene => Benzyl alcohol. Benzyl alcohol + 2 Oxidized ferredoxin + H2O <=> Toluene + Oxygen + 2 Reduced ferredoxin + 2 H+ (R02550, EC 1.14.13.-). Catalysed by toluene monooxygenase system protein A: MJO58_13450; toluene monooxygenase system protein D: MJO58_13465; toluene monooxygenase system protein E: MJO58_13470.
- Benzyl alcohol => Benzaldehyde. Benzyl alcohol + NAD+ <=> Benzaldehyde + NADH + H+ (R01763, EC 1.1.1.90). Catalysed by aryl-alcohol dehydrogenase: MJO58_15005.
- 2-Hydroxycyclohexane-1-carbonyl-CoA => 2-Oxocyclohexane-1-carbonyl-CoA. 2-Hydroxycyclohexane-1-carbonyl-CoA + NAD+ <=> 2-Oxocyclohexane-1-carbonyl-CoA + NADH + H+ (R05582, EC 1.1.1.-). Catalysed by 2-hydroxycyclohexanecarboxyl-CoA dehydrogenase: MJO58_23520, MJO58_26200.
- Succinate + 2-Hydroxy-2,4-pentadienoate => 2-Hydroxy-6-oxonona-2,4-diene-1,9-dioate. 2-Hydroxy-2,4-pentadienoate + Succinate <=> 2-Hydroxy-6-oxonona-2,4-diene-1,9-dioate + H2O (R02603, EC 3.7.1.14). Catalysed by 2-hydroxy-6-oxonona-2,4-dienedioate hydrolase: MJO58_23595, MJO58_23870.
- 2-Carboxy-2,5-dihydro-5-oxofuran-2-acetate => 2-Oxo-2,3-dihydrofuran-5-acetate. 2-Carboxy-2,5-dihydro-5-oxofuran-2-acetate <=> 2-Oxo-2,3-dihydrofuran-5-acetate + CO2 (R03470, EC 4.1.1.44). Catalysed by 4-carboxymuconolactone decarboxylase: MJO58_21360, MJO58_23570, MJO58_24455.
- Toluene => 3-Cresol. Toluene + Oxygen + NADPH + H+ <=> 3-Cresol + NADP+ + H2O (R03562, EC 1.14.13.-). Catalysed by toluene monooxygenase system protein A: MJO58_13450; toluene monooxygenase system protein D: MJO58_13465; toluene monooxygenase system protein E: MJO58_13470.
- Toluene => 4-Cresol. Toluene + NADH + H+ + Oxygen <=> 4-Cresol + NAD+ + H2O (R05666, EC 1.14.13.236). Catalysed by toluene monooxygenase system protein A: MJO58_13450; toluene monooxygenase system protein D: MJO58_13465; toluene monooxygenase system protein E: MJO58_13470.
- Cyclohexanone => epsilon-Caprolactone. Cyclohexanone + Oxygen + NADPH + H+ <=> epsilon-Caprolactone + NADP+ + H2O (R02231, EC 1.14.13.22). Catalysed by cyclohexanone monooxygenase: MJO58_01365.
- 3,4-Dihydroxy-9,10-secoandrosta-1,3,5(10)-triene-9,17-dione => 3-Hydroxy-5,9,17-trioxo-4,5:9,10-disecoandrosta-1(10),2-dien-4-oate. 3,4-Dihydroxy-9,10-secoandrosta-1,3,5(10)-triene-9,17-dione + Oxygen <=> 3-Hydroxy-5,9,17-trioxo-4,5:9,10-disecoandrosta-1(10),2-dien-4-oate (R04597, EC 1.13.11.25). Catalysed by 3,4-dihydroxy-9,10-secoandrosta-1,3,5(10)-triene-9,17-dione 4,5-dioxygenase: bphC (MJO58_13015), MJO58_25090.
- 3-Hydroxy-5,9,17-trioxo-4,5:9,10-disecoandrosta-1(10),2-dien-4-oate => 3-[(3aS,4S,7aS)-7a-Methyl-1,5-dioxo-octahydro-1H-inden-4-yl]propanoate. 3-Hydroxy-5,9,17-trioxo-4,5:9,10-disecoandrosta-1(10),2-dien-4-oate + H2O <=> 3-[(3aS,4S,7aS)-7a-Methyl-1,5-dioxo-octahydro-1H-inden-4-yl]propanoate + (2Z,4Z)-2-Hydroxyhexa-2,4-dienoate (R09883, EC 3.7.1.17). Catalysed by 4,5:9,10-diseco-3-hydroxy-5,9,17-trioxoandrosta-1(10),2-diene-4-oate hydrolase: MJO58_19440, MJO58_25095.
- 3-(3-Hydroxyphenyl)propanoic acid => 3-(2,3-Dihydroxyphenyl)propanoate. 3-(3-Hydroxyphenyl)propanoic acid + Oxygen + NADH + H+ <=> 3-(2,3-Dihydroxyphenyl)propanoate + H2O + NAD+ (R06786, EC 1.14.13.127). Catalysed by 3-(3-hydroxy-phenyl)propionate hydroxylase: MJO58_15560, MJO58_19435, MJO58_23865, MJO58_25825.
- 3-(2,3-Dihydroxyphenyl)propanoate => 2-Hydroxy-6-oxonona-2,4-diene-1,9-dioate. 3-(2,3-Dihydroxyphenyl)propanoate + Oxygen <=> 2-Hydroxy-6-oxonona-2,4-diene-1,9-dioate (R04376, EC 1.13.11.16). Catalysed by 2,3-dihydroxyphenylpropionate 1,2-dioxygenase: MJO58_23860.
- Phenylpropanoate => cis-3-(Carboxy-ethyl)-3,5-cyclo-hexadiene-1,2-diol. Phenylpropanoate + Oxygen + NADH + H+ <=> cis-3-(Carboxy-ethyl)-3,5-cyclo-hexadiene-1,2-diol + NAD+ (R06782, EC 1.14.12.19). Catalysed by 3-phenylpropionate/trans-cinnamate dioxygenase ferredoxin reductase component: MJO58_17175.
- 1-Hydroxymethylnaphthalene => 1-Naphthaldehyde. 1-Hydroxymethylnaphthalene + NAD+ <=> 1-Naphthaldehyde + NADH + H+ (R06917, EC 1.1.1.1). Catalysed by S-(hydroxymethyl)glutathione dehydrogenase / alcohol dehydrogenase: MJO58_17600, MJO58_24505; alcohol dehydrogenase, propanol-preferring: MJO58_13855.
- (2-Naphthyl)methanol => 2-Naphthaldehyde. (2-Naphthyl)methanol + NAD+ <=> 2-Naphthaldehyde + NADH + H+ (R06927, EC 1.1.1.1). Catalysed by S-(hydroxymethyl)glutathione dehydrogenase / alcohol dehydrogenase: MJO58_17600, MJO58_24505; alcohol dehydrogenase, propanol-preferring: MJO58_13855.

[Modules complete in this genome]
- Trans-cinnamate degradation, trans-cinnamate => acetyl-CoA (M00545)
